Reactions with no subsystem in an organism or community that the file does not name (part 99 of 106)
Subsystem of modelKMX_Humantransferin (edkerk/pcSecYeastSpecies), a genome-scale metabolic model of an organism or community that the file does not name. It holds 17128 reactions and 738 genes.

16776. KLMA_70092 folding into c
   KLMA 70092 peptide => KLMA 70092 folding  (cytoplasm)

16777. KLMA_70092 Misfolding
   KLMA 70092 folding => KLMA 70092 misfolding  (cytoplasm)

16778. KLMA_70092 Misfolding
   KLMA 70092 misfolding => KLMA 70092 subunit  (cytoplasm)

16779. r_KLMA_70092_subunit_degradation
   312 ATP + 312 H2O + KLMA 70092 subunit => 312 H+ + 312 ADP + 312 phosphate + 19 L-glycine + 16 L-serine + 16 L-glutamate + 7 L-glutamine + 17 L-aspartate + 19 L-alanine + 15 L-asparagine + 12 L-arginine + 11 L-threonine + 2 L-cysteine + L-tryptophan + 4 L-methionine + 16 L-leucine + 14 L-valine + 15 L-isoleucine + 17 L-lysine + 7 L-proline + 7 L-histidine + 12 L-phenylalanine + 14 L-tyrosine  (cytoplasm)

16780. KLMA_70149 folding into c
   KLMA 70149 peptide => KLMA 70149 folding  (cytoplasm)

16781. KLMA_70149 Misfolding
   KLMA 70149 folding => KLMA 70149 misfolding  (cytoplasm)

16782. KLMA_70149 Misfolding
   KLMA 70149 misfolding => KLMA 70149 subunit  (cytoplasm)

16783. r_KLMA_70149_subunit_degradation
   169 ATP + 169 H2O + KLMA 70149 subunit => 169 H+ + 169 ADP + 169 phosphate + 7 L-glycine + 10 L-serine + 5 L-glutamate + L-glutamine + 4 L-aspartate + 11 L-alanine + 8 L-asparagine + 11 L-arginine + 6 L-threonine + L-tryptophan + 4 L-methionine + 8 L-leucine + 11 L-valine + 8 L-isoleucine + 19 L-lysine + 4 L-proline + 7 L-histidine + 4 L-phenylalanine + 2 L-tyrosine  (cytoplasm)

16784. KLMA_70155 folding into c
   KLMA 70155 peptide => KLMA 70155 folding  (cytoplasm)

16785. KLMA_70155 Misfolding
   KLMA 70155 folding => KLMA 70155 misfolding  (cytoplasm)

16786. KLMA_70155 Misfolding
   KLMA 70155 misfolding => KLMA 70155 subunit  (cytoplasm)

16787. r_KLMA_70155_subunit_degradation
   178 ATP + 178 H2O + KLMA 70155 subunit => 178 H+ + 178 ADP + 178 phosphate + 17 L-glycine + 10 L-serine + 4 L-glutamate + 2 L-glutamine + 5 L-aspartate + 15 L-alanine + 8 L-asparagine + 9 L-arginine + 4 L-threonine + 2 L-cysteine + 2 L-tryptophan + 8 L-methionine + 9 L-leucine + 13 L-valine + 6 L-isoleucine + 12 L-lysine + 7 L-proline + 2 L-phenylalanine + 3 L-tyrosine  (cytoplasm)

16788. KLMA_70190 folding into c
   KLMA 70190 peptide => KLMA 70190 folding  (cytoplasm)

16789. KLMA_70190 Misfolding
   KLMA 70190 folding => KLMA 70190 misfolding  (cytoplasm)

16790. KLMA_70190 Misfolding
   KLMA 70190 misfolding => KLMA 70190 subunit  (cytoplasm)

16791. r_KLMA_70190_subunit_degradation
   162 ATP + 162 H2O + KLMA 70190 subunit => 162 H+ + 162 ADP + 162 phosphate + 7 L-glycine + 8 L-serine + 5 L-glutamate + 6 L-glutamine + 3 L-aspartate + 13 L-alanine + 4 L-asparagine + 13 L-arginine + 8 L-threonine + L-cysteine + 2 L-methionine + 5 L-leucine + 13 L-valine + 5 L-isoleucine + 22 L-lysine + 5 L-proline + L-histidine + 2 L-phenylalanine + 3 L-tyrosine  (cytoplasm)

16792. KLMA_70234 folding into c
   KLMA 70234 peptide => KLMA 70234 folding  (cytoplasm)

16793. KLMA_70234 Misfolding
   KLMA 70234 folding => KLMA 70234 misfolding  (cytoplasm)

16794. KLMA_70234 Misfolding
   KLMA 70234 misfolding => KLMA 70234 subunit  (cytoplasm)

16795. r_KLMA_70234_subunit_degradation
   573 ATP + 573 H2O + KLMA 70234 subunit => 573 H+ + 573 ADP + 573 phosphate + 10 L-glycine + 30 L-serine + 42 L-glutamate + 20 L-glutamine + 28 L-aspartate + 23 L-alanine + 21 L-asparagine + 16 L-arginine + 18 L-threonine + L-cysteine + 5 L-tryptophan + 8 L-methionine + 59 L-leucine + 29 L-valine + 39 L-isoleucine + 47 L-lysine + 8 L-proline + 10 L-histidine + 9 L-phenylalanine + 19 L-tyrosine  (cytoplasm)

16796. KLMA_70297 folding into c
   KLMA 70297 peptide => KLMA 70297 folding  (cytoplasm)

16797. KLMA_70297 Misfolding
   KLMA 70297 folding => KLMA 70297 misfolding  (cytoplasm)

16798. KLMA_70297 Misfolding
   KLMA 70297 misfolding => KLMA 70297 subunit  (cytoplasm)

16799. r_KLMA_70297_subunit_degradation
   188 ATP + 188 H2O + KLMA 70297 subunit => 188 H+ + 188 ADP + 188 phosphate + 16 L-glycine + 10 L-serine + 7 L-glutamate + 2 L-glutamine + 4 L-aspartate + 9 L-alanine + 8 L-asparagine + 12 L-arginine + 4 L-threonine + 2 L-cysteine + 2 L-tryptophan + 2 L-methionine + 12 L-leucine + 13 L-valine + 6 L-isoleucine + 22 L-lysine + 6 L-proline + 2 L-histidine + 6 L-phenylalanine + L-tyrosine  (cytoplasm)

16800. KLMA_70315 folding into c
   KLMA 70315 peptide => KLMA 70315 folding  (cytoplasm)

16801. KLMA_70315 Misfolding
   KLMA 70315 folding => KLMA 70315 misfolding  (cytoplasm)

16802. KLMA_70315 Misfolding
   KLMA 70315 misfolding => KLMA 70315 subunit  (cytoplasm)

16803. r_KLMA_70315_subunit_degradation
   253 ATP + 253 H2O + KLMA 70315 subunit => 253 H+ + 253 ADP + 253 phosphate + 12 L-glycine + 12 L-serine + 11 L-glutamate + 9 L-glutamine + 15 L-aspartate + 13 L-alanine + 3 L-asparagine + 11 L-arginine + 10 L-threonine + L-cysteine + 5 L-methionine + 24 L-leucine + 16 L-valine + 11 L-isoleucine + 15 L-lysine + 6 L-proline + 3 L-histidine + 8 L-phenylalanine + 11 L-tyrosine  (cytoplasm)

16804. KLMA_70322 folding into c
   KLMA 70322 peptide => KLMA 70322 folding  (cytoplasm)

16805. KLMA_70322 Misfolding
   KLMA 70322 folding => KLMA 70322 misfolding  (cytoplasm)

16806. KLMA_70322 Misfolding
   KLMA 70322 misfolding => KLMA 70322 subunit  (cytoplasm)

16807. r_KLMA_70322_subunit_degradation
   330 ATP + 330 H2O + KLMA 70322 subunit => 330 H+ + 330 ADP + 330 phosphate + 15 L-glycine + 19 L-serine + 21 L-glutamate + 16 L-glutamine + 15 L-aspartate + 15 L-alanine + 8 L-asparagine + 16 L-arginine + 15 L-threonine + 5 L-cysteine + L-tryptophan + 2 L-methionine + 20 L-leucine + 23 L-valine + 16 L-isoleucine + 19 L-lysine + 11 L-proline + 3 L-histidine + 6 L-phenylalanine + 9 L-tyrosine  (cytoplasm)

16808. KLMA_70358 folding into c
   KLMA 70358 peptide => KLMA 70358 folding  (cytoplasm)

16809. KLMA_70358 Misfolding
   KLMA 70358 folding => KLMA 70358 misfolding  (cytoplasm)

16810. KLMA_70358 Misfolding
   KLMA 70358 misfolding => KLMA 70358 subunit  (cytoplasm)

16811. r_KLMA_70358_subunit_degradation
   250 ATP + 250 H2O + KLMA 70358 subunit => 250 H+ + 250 ADP + 250 phosphate + 9 L-glycine + 9 L-serine + 13 L-glutamate + 6 L-glutamine + 6 L-aspartate + 27 L-alanine + 7 L-asparagine + 30 L-arginine + 6 L-threonine + 2 L-tryptophan + 5 L-methionine + 15 L-leucine + 11 L-valine + 9 L-isoleucine + 24 L-lysine + 4 L-proline + 6 L-histidine + L-phenylalanine + 4 L-tyrosine  (cytoplasm)

16812. KLMA_70365 folding into c
   KLMA 70365 peptide => KLMA 70365 folding  (cytoplasm)

16813. KLMA_70365 Misfolding
   KLMA 70365 folding => KLMA 70365 misfolding  (cytoplasm)

16814. KLMA_70365 Misfolding
   KLMA 70365 misfolding => KLMA 70365 subunit  (cytoplasm)

16815. r_KLMA_70365_subunit_degradation
   192 ATP + 192 H2O + KLMA 70365 subunit => 192 H+ + 192 ADP + 192 phosphate + 7 L-glycine + 13 L-serine + 4 L-glutamate + 2 L-glutamine + 12 L-aspartate + 10 L-alanine + 6 L-asparagine + 3 L-arginine + 10 L-threonine + 3 L-cysteine + 3 L-tryptophan + 3 L-methionine + 13 L-leucine + 5 L-valine + 12 L-isoleucine + 12 L-lysine + 15 L-proline + 4 L-histidine + 5 L-phenylalanine + 7 L-tyrosine  (cytoplasm)

16816. KLMA_70419 folding into c
   KLMA 70419 peptide => KLMA 70419 folding  (cytoplasm)

16817. KLMA_70419 Misfolding
   KLMA 70419 folding => KLMA 70419 misfolding  (cytoplasm)

16818. KLMA_70419 Misfolding
   KLMA 70419 misfolding => KLMA 70419 subunit  (cytoplasm)

16819. r_KLMA_70419_subunit_degradation
   642 ATP + 642 H2O + KLMA 70419 subunit => 642 H+ + 642 ADP + 642 phosphate + 23 L-glycine + 35 L-serine + 59 L-glutamate + 19 L-glutamine + 54 L-aspartate + 43 L-alanine + 19 L-asparagine + 21 L-arginine + 13 L-threonine + 2 L-tryptophan + 12 L-methionine + 34 L-leucine + 28 L-valine + 18 L-isoleucine + 52 L-lysine + 22 L-proline + 8 L-histidine + 19 L-phenylalanine + 14 L-tyrosine  (cytoplasm)

16820. KLMA_70422 folding into c
   KLMA 70422 peptide => KLMA 70422 folding  (cytoplasm)

16821. KLMA_70422 Misfolding
   KLMA 70422 folding => KLMA 70422 misfolding  (cytoplasm)

16822. KLMA_70422 Misfolding
   KLMA 70422 misfolding => KLMA 70422 subunit  (cytoplasm)

16823. r_KLMA_70422_subunit_degradation
   612 ATP + 612 H2O + KLMA 70422 subunit => 612 H+ + 612 ADP + 612 phosphate + 36 L-glycine + 30 L-serine + 44 L-glutamate + 13 L-glutamine + 30 L-aspartate + 38 L-alanine + 14 L-asparagine + 32 L-arginine + 24 L-threonine + 6 L-cysteine + 3 L-tryptophan + 12 L-methionine + 34 L-leucine + 33 L-valine + 29 L-isoleucine + 38 L-lysine + 29 L-proline + 2 L-histidine + 14 L-phenylalanine + 11 L-tyrosine  (cytoplasm)

16824. KLMA_70440 folding into c
   KLMA 70440 peptide => KLMA 70440 folding  (cytoplasm)

16825. KLMA_70440 Misfolding
   KLMA 70440 folding => KLMA 70440 misfolding  (cytoplasm)

16826. KLMA_70440 Misfolding
   KLMA 70440 misfolding => KLMA 70440 subunit  (cytoplasm)

16827. r_KLMA_70440_subunit_degradation
   404 ATP + 404 H2O + KLMA 70440 subunit => 404 H+ + 404 ADP + 404 phosphate + 19 L-glycine + 19 L-serine + 24 L-glutamate + 18 L-glutamine + 17 L-aspartate + 18 L-alanine + 16 L-asparagine + 15 L-arginine + 15 L-threonine + L-cysteine + 3 L-tryptophan + 22 L-methionine + 26 L-leucine + 30 L-valine + 14 L-isoleucine + 21 L-lysine + 9 L-proline + 10 L-histidine + 8 L-phenylalanine + 7 L-tyrosine  (cytoplasm)

16828. KLMA_80081 folding into c
   KLMA 80081 peptide => KLMA 80081 folding  (cytoplasm)

16829. KLMA_80081 Misfolding
   KLMA 80081 folding => KLMA 80081 misfolding  (cytoplasm)

16830. KLMA_80081 Misfolding
   KLMA 80081 misfolding => KLMA 80081 subunit  (cytoplasm)

16831. r_KLMA_80081_subunit_degradation
   262 ATP + 262 H2O + KLMA 80081 subunit => 262 H+ + 262 ADP + 262 phosphate + 5 L-glycine + 10 L-serine + 27 L-glutamate + 7 L-glutamine + 9 L-aspartate + 18 L-alanine + 9 L-asparagine + 26 L-arginine + 5 L-threonine + 4 L-cysteine + L-tryptophan + 10 L-methionine + 13 L-leucine + 8 L-valine + 6 L-isoleucine + 23 L-lysine + 5 L-proline + 3 L-histidine + 10 L-phenylalanine + 4 L-tyrosine  (cytoplasm)

16832. KLMA_80096 folding into c
   KLMA 80096 peptide => KLMA 80096 folding  (cytoplasm)

16833. KLMA_80096 Misfolding
   KLMA 80096 folding => KLMA 80096 misfolding  (cytoplasm)

16834. KLMA_80096 Misfolding
   KLMA 80096 misfolding => KLMA 80096 subunit  (cytoplasm)

16835. r_KLMA_80096_subunit_degradation
   248 ATP + 248 H2O + KLMA 80096 subunit => 248 H+ + 248 ADP + 248 phosphate + 12 L-glycine + 9 L-serine + 12 L-glutamate + 8 L-glutamine + 10 L-aspartate + 6 L-alanine + 12 L-asparagine + 11 L-arginine + 13 L-threonine + L-cysteine + 2 L-methionine + 10 L-leucine + 27 L-valine + 18 L-isoleucine + 21 L-lysine + 4 L-proline + 4 L-histidine + 6 L-phenylalanine + 6 L-tyrosine  (cytoplasm)

16836. KLMA_80222 folding into c
   KLMA 80222 peptide => KLMA 80222 folding  (cytoplasm)

16837. KLMA_80222 Misfolding
   KLMA 80222 folding => KLMA 80222 misfolding  (cytoplasm)

16838. KLMA_80222 Misfolding
   KLMA 80222 misfolding => KLMA 80222 subunit  (cytoplasm)

16839. r_KLMA_80222_subunit_degradation
   244 ATP + 244 H2O + KLMA 80222 subunit => 244 H+ + 244 ADP + 244 phosphate + 6 L-glycine + 11 L-serine + 13 L-glutamate + 13 L-glutamine + 8 L-aspartate + 14 L-alanine + 6 L-asparagine + 13 L-arginine + 8 L-threonine + 2 L-methionine + 21 L-leucine + 14 L-valine + 15 L-isoleucine + 20 L-lysine + 9 L-proline + 5 L-histidine + 8 L-phenylalanine + 3 L-tyrosine  (cytoplasm)

16840. KLMA_80354 folding into c
   KLMA 80354 peptide => KLMA 80354 folding  (cytoplasm)

16841. KLMA_80354 Misfolding
   KLMA 80354 folding => KLMA 80354 misfolding  (cytoplasm)

16842. KLMA_80354 Misfolding
   KLMA 80354 misfolding => KLMA 80354 subunit  (cytoplasm)

16843. r_KLMA_80354_subunit_degradation
   266 ATP + 266 H2O + KLMA 80354 subunit => 266 H+ + 266 ADP + 266 phosphate + 19 L-glycine + 16 L-serine + 12 L-glutamate + 5 L-glutamine + 14 L-aspartate + 14 L-alanine + 7 L-asparagine + 7 L-arginine + 11 L-threonine + 4 L-cysteine + L-tryptophan + 4 L-methionine + 21 L-leucine + 15 L-valine + 13 L-isoleucine + 14 L-lysine + 7 L-proline + 2 L-histidine + 12 L-phenylalanine + 8 L-tyrosine  (cytoplasm)

16844. KLMA_80365 folding into c
   KLMA 80365 peptide => KLMA 80365 folding  (cytoplasm)

16845. KLMA_80365 Misfolding
   KLMA 80365 folding => KLMA 80365 misfolding  (cytoplasm)

16846. KLMA_80365 Misfolding
   KLMA 80365 misfolding => KLMA 80365 subunit  (cytoplasm)

16847. r_KLMA_80365_subunit_degradation
   275 ATP + 275 H2O + KLMA 80365 subunit => 275 H+ + 275 ADP + 275 phosphate + 17 L-glycine + 13 L-serine + 15 L-glutamate + 7 L-glutamine + 3 L-aspartate + 27 L-alanine + 11 L-asparagine + 23 L-arginine + 18 L-threonine + L-cysteine + 3 L-tryptophan + 3 L-methionine + 10 L-leucine + 8 L-valine + 10 L-isoleucine + 23 L-lysine + 3 L-proline + 5 L-histidine + 7 L-phenylalanine + 6 L-tyrosine  (cytoplasm)

16848. KLMA_80401 folding into c
   KLMA 80401 peptide => KLMA 80401 folding  (cytoplasm)

16849. KLMA_80401 Misfolding
   KLMA 80401 folding => KLMA 80401 misfolding  (cytoplasm)

16850. KLMA_80401 Misfolding
   KLMA 80401 misfolding => KLMA 80401 subunit  (cytoplasm)

16851. r_KLMA_80401_subunit_degradation
   561 ATP + 561 H2O + KLMA 80401 subunit => 561 H+ + 561 ADP + 561 phosphate + 24 L-glycine + 26 L-serine + 34 L-glutamate + 23 L-glutamine + 37 L-aspartate + 38 L-alanine + 21 L-asparagine + 21 L-arginine + 21 L-threonine + L-cysteine + L-tryptophan + 14 L-methionine + 47 L-leucine + 29 L-valine + 23 L-isoleucine + 34 L-lysine + 15 L-proline + 3 L-histidine + 15 L-phenylalanine + 6 L-tyrosine  (cytoplasm)

16852. KLMA_80413 folding into c
   KLMA 80413 peptide => KLMA 80413 folding  (cytoplasm)

16853. KLMA_80413 Misfolding
   KLMA 80413 folding => KLMA 80413 misfolding  (cytoplasm)

16854. KLMA_80413 Misfolding
   KLMA 80413 misfolding => KLMA 80413 subunit  (cytoplasm)

16855. r_KLMA_80413_subunit_degradation
   331 ATP + 331 H2O + KLMA 80413 subunit => 331 H+ + 331 ADP + 331 phosphate + 11 L-glycine + 14 L-serine + 19 L-glutamate + 10 L-glutamine + 4 L-aspartate + 35 L-alanine + 11 L-asparagine + 12 L-arginine + 13 L-threonine + L-cysteine + 2 L-tryptophan + 4 L-methionine + 23 L-leucine + 18 L-valine + 13 L-isoleucine + 37 L-lysine + 15 L-proline + 2 L-histidine + 4 L-phenylalanine + 8 L-tyrosine  (cytoplasm)

16856. r_KLMA_10022_peptide_translation
   641 ATP + 1282 H2O + 641 GTP + 24 Val-tRNA(Val) + 18 Ile-tRNA(Ile) + 25 Leu-tRNA(Leu) + 4 Trp-tRNA(Trp) + 8 Met-tRNA(Met) + 4 Cys-tRNA(Cys) + 7 His-tRNA(His) + 9 Tyr-tRNA(Tyr) + 18 Ala-tRNA(Ala) + 12 Asn-tRNA(Asn) + 9 Gln-tRNA(Gln) + 9 Gly-tRNA(Gly) + 45 Lys-tRNA(Lys) + 12 Phe-tRNA(Phe) + 18 Pro-tRNA(Pro) + 15 Ser-tRNA(Ser) + 13 Thr-tRNA(Thr) + 17 Asp-tRNA(Asp) + 22 s_0428 + 31 s_0748 => 1282 H+ + 641 ADP + 1282 phosphate + 641 GDP + 24 tRNA(Val), cytoplasmic + 18 tRNA(Ile), cytoplasmic + 25 tRNA(Leu), cytoplasmic + 4 tRNA(Trp), cytoplasmic + 8 tRNA(Met), cytoplasmic + 4 tRNA(Cys), cytoplasmic + 7 tRNA(His), cytoplasmic + 9 tRNA(Tyr), cytoplasmic + 18 tRNA(Ala), cytoplasmic + 12 tRNA(Asn), cytoplasmic + 9 tRNA(Gln), cytoplasmic + 9 tRNA(Gly), cytoplasmic + 45 tRNA(Lys), cytoplasmic + 12 tRNA(Phe), cytoplasmic + 18 tRNA(Pro), cytoplasmic + 15 tRNA(Ser), cytoplasmic + 13 tRNA(Thr), cytoplasmic + 17 tRNA(Asp), cytoplasmic + 22 s_1583 + 31 s_1591 + KLMA 10022 peptide  (cytoplasm)

16857. r_KLMA_10031_peptide_translation
   1673 ATP + 3346 H2O + 1673 GTP + 43 Val-tRNA(Val) + 45 Ile-tRNA(Ile) + 71 Leu-tRNA(Leu) + 8 Trp-tRNA(Trp) + 17 Met-tRNA(Met) + 6 Cys-tRNA(Cys) + 14 His-tRNA(His) + 16 Tyr-tRNA(Tyr) + 60 Ala-tRNA(Ala) + 37 Asn-tRNA(Asn) + 29 Gln-tRNA(Gln) + 41 Gly-tRNA(Gly) + 117 Lys-tRNA(Lys) + 27 Phe-tRNA(Phe) + 29 Pro-tRNA(Pro) + 45 Ser-tRNA(Ser) + 31 Thr-tRNA(Thr) + 65 Asp-tRNA(Asp) + 41 s_0428 + 94 s_0748 => 3346 H+ + 1673 ADP + 3346 phosphate + 1673 GDP + 43 tRNA(Val), cytoplasmic + 45 tRNA(Ile), cytoplasmic + 71 tRNA(Leu), cytoplasmic + 8 tRNA(Trp), cytoplasmic + 17 tRNA(Met), cytoplasmic + 6 tRNA(Cys), cytoplasmic + 14 tRNA(His), cytoplasmic + 16 tRNA(Tyr), cytoplasmic + 60 tRNA(Ala), cytoplasmic + 37 tRNA(Asn), cytoplasmic + 29 tRNA(Gln), cytoplasmic + 41 tRNA(Gly), cytoplasmic + 117 tRNA(Lys), cytoplasmic + 27 tRNA(Phe), cytoplasmic + 29 tRNA(Pro), cytoplasmic + 45 tRNA(Ser), cytoplasmic + 31 tRNA(Thr), cytoplasmic + 65 tRNA(Asp), cytoplasmic + 41 s_1583 + 94 s_1591 + KLMA 10031 peptide  (cytoplasm)

16858. r_KLMA_10063_peptide_translation
   653 ATP + 1306 H2O + 653 GTP + 24 Val-tRNA(Val) + 12 Ile-tRNA(Ile) + 32 Leu-tRNA(Leu) + 2 Trp-tRNA(Trp) + 12 Met-tRNA(Met) + 4 Cys-tRNA(Cys) + 11 His-tRNA(His) + 9 Tyr-tRNA(Tyr) + 9 Ala-tRNA(Ala) + 18 Asn-tRNA(Asn) + 19 Gln-tRNA(Gln) + 7 Gly-tRNA(Gly) + 36 Lys-tRNA(Lys) + 19 Phe-tRNA(Phe) + 15 Pro-tRNA(Pro) + 24 Ser-tRNA(Ser) + 11 Thr-tRNA(Thr) + 14 Asp-tRNA(Asp) + 18 s_0428 + 30 s_0748 => 1306 H+ + 653 ADP + 1306 phosphate + 653 GDP + 24 tRNA(Val), cytoplasmic + 12 tRNA(Ile), cytoplasmic + 32 tRNA(Leu), cytoplasmic + 2 tRNA(Trp), cytoplasmic + 12 tRNA(Met), cytoplasmic + 4 tRNA(Cys), cytoplasmic + 11 tRNA(His), cytoplasmic + 9 tRNA(Tyr), cytoplasmic + 9 tRNA(Ala), cytoplasmic + 18 tRNA(Asn), cytoplasmic + 19 tRNA(Gln), cytoplasmic + 7 tRNA(Gly), cytoplasmic + 36 tRNA(Lys), cytoplasmic + 19 tRNA(Phe), cytoplasmic + 15 tRNA(Pro), cytoplasmic + 24 tRNA(Ser), cytoplasmic + 11 tRNA(Thr), cytoplasmic + 14 tRNA(Asp), cytoplasmic + 18 s_1583 + 30 s_1591 + KLMA 10063 peptide  (cytoplasm)

16859. r_KLMA_10083_peptide_translation
   193 ATP + 386 H2O + 193 GTP + 2 Val-tRNA(Val) + Ile-tRNA(Ile) + 4 Leu-tRNA(Leu) + 2 Trp-tRNA(Trp) + 4 Met-tRNA(Met) + 4 Cys-tRNA(Cys) + 4 His-tRNA(His) + 4 Tyr-tRNA(Tyr) + 8 Ala-tRNA(Ala) + 3 Asn-tRNA(Asn) + 3 Gln-tRNA(Gln) + 7 Gly-tRNA(Gly) + 11 Lys-tRNA(Lys) + 5 Phe-tRNA(Phe) + 2 Pro-tRNA(Pro) + 11 Ser-tRNA(Ser) + 8 Thr-tRNA(Thr) + 12 s_0428 + s_0748 => 386 H+ + 193 ADP + 386 phosphate + 193 GDP + 2 tRNA(Val), cytoplasmic + tRNA(Ile), cytoplasmic + 4 tRNA(Leu), cytoplasmic + 2 tRNA(Trp), cytoplasmic + 4 tRNA(Met), cytoplasmic + 4 tRNA(Cys), cytoplasmic + 4 tRNA(His), cytoplasmic + 4 tRNA(Tyr), cytoplasmic + 8 tRNA(Ala), cytoplasmic + 3 tRNA(Asn), cytoplasmic + 3 tRNA(Gln), cytoplasmic + 7 tRNA(Gly), cytoplasmic + 11 tRNA(Lys), cytoplasmic + 5 tRNA(Phe), cytoplasmic + 2 tRNA(Pro), cytoplasmic + 11 tRNA(Ser), cytoplasmic + 8 tRNA(Thr), cytoplasmic + 12 s_1583 + s_1591 + KLMA 10083 peptide  (cytoplasm)

16860. r_KLMA_10085_peptide_translation
   507 ATP + 1014 H2O + 507 GTP + 24 Val-tRNA(Val) + 14 Ile-tRNA(Ile) + 29 Leu-tRNA(Leu) + Trp-tRNA(Trp) + 6 Met-tRNA(Met) + 7 Cys-tRNA(Cys) + 5 His-tRNA(His) + 5 Tyr-tRNA(Tyr) + 12 Ala-tRNA(Ala) + 9 Asn-tRNA(Asn) + 8 Gln-tRNA(Gln) + 13 Gly-tRNA(Gly) + 24 Lys-tRNA(Lys) + 7 Phe-tRNA(Phe) + 13 Pro-tRNA(Pro) + 22 Ser-tRNA(Ser) + 11 Thr-tRNA(Thr) + 18 Asp-tRNA(Asp) + 12 s_0428 + 13 s_0748 => 1014 H+ + 507 ADP + 1014 phosphate + 507 GDP + 24 tRNA(Val), cytoplasmic + 14 tRNA(Ile), cytoplasmic + 29 tRNA(Leu), cytoplasmic + tRNA(Trp), cytoplasmic + 6 tRNA(Met), cytoplasmic + 7 tRNA(Cys), cytoplasmic + 5 tRNA(His), cytoplasmic + 5 tRNA(Tyr), cytoplasmic + 12 tRNA(Ala), cytoplasmic + 9 tRNA(Asn), cytoplasmic + 8 tRNA(Gln), cytoplasmic + 13 tRNA(Gly), cytoplasmic + 24 tRNA(Lys), cytoplasmic + 7 tRNA(Phe), cytoplasmic + 13 tRNA(Pro), cytoplasmic + 22 tRNA(Ser), cytoplasmic + 11 tRNA(Thr), cytoplasmic + 18 tRNA(Asp), cytoplasmic + 12 s_1583 + 13 s_1591 + KLMA 10085 peptide  (cytoplasm)

16861. r_KLMA_10199_peptide_translation
   657 ATP + 1314 H2O + 657 GTP + 26 Val-tRNA(Val) + 19 Ile-tRNA(Ile) + 17 Leu-tRNA(Leu) + Trp-tRNA(Trp) + 8 Met-tRNA(Met) + 2 Cys-tRNA(Cys) + 7 His-tRNA(His) + 7 Tyr-tRNA(Tyr) + 29 Ala-tRNA(Ala) + 5 Asn-tRNA(Asn) + 7 Gln-tRNA(Gln) + 64 Gly-tRNA(Gly) + 18 Lys-tRNA(Lys) + 11 Phe-tRNA(Phe) + 15 Pro-tRNA(Pro) + 21 Ser-tRNA(Ser) + 6 Thr-tRNA(Thr) + 11 Asp-tRNA(Asp) + 33 s_0428 + 21 s_0748 => 1314 H+ + 657 ADP + 1314 phosphate + 657 GDP + 26 tRNA(Val), cytoplasmic + 19 tRNA(Ile), cytoplasmic + 17 tRNA(Leu), cytoplasmic + tRNA(Trp), cytoplasmic + 8 tRNA(Met), cytoplasmic + 2 tRNA(Cys), cytoplasmic + 7 tRNA(His), cytoplasmic + 7 tRNA(Tyr), cytoplasmic + 29 tRNA(Ala), cytoplasmic + 5 tRNA(Asn), cytoplasmic + 7 tRNA(Gln), cytoplasmic + 64 tRNA(Gly), cytoplasmic + 18 tRNA(Lys), cytoplasmic + 11 tRNA(Phe), cytoplasmic + 15 tRNA(Pro), cytoplasmic + 21 tRNA(Ser), cytoplasmic + 6 tRNA(Thr), cytoplasmic + 11 tRNA(Asp), cytoplasmic + 33 s_1583 + 21 s_1591 + KLMA 10199 peptide  (cytoplasm)

16862. r_KLMA_10209_peptide_translation
   1187 ATP + 2374 H2O + 1187 GTP + 36 Val-tRNA(Val) + 42 Ile-tRNA(Ile) + 69 Leu-tRNA(Leu) + 5 Met-tRNA(Met) + 6 Cys-tRNA(Cys) + 12 His-tRNA(His) + 16 Tyr-tRNA(Tyr) + 29 Ala-tRNA(Ala) + 25 Asn-tRNA(Asn) + 32 Gln-tRNA(Gln) + 29 Gly-tRNA(Gly) + 65 Lys-tRNA(Lys) + 26 Phe-tRNA(Phe) + 19 Pro-tRNA(Pro) + 40 Ser-tRNA(Ser) + 28 Thr-tRNA(Thr) + 38 Asp-tRNA(Asp) + 29 s_0428 + 47 s_0748 => 2374 H+ + 1187 ADP + 2374 phosphate + 1187 GDP + 36 tRNA(Val), cytoplasmic + 42 tRNA(Ile), cytoplasmic + 69 tRNA(Leu), cytoplasmic + 5 tRNA(Met), cytoplasmic + 6 tRNA(Cys), cytoplasmic + 12 tRNA(His), cytoplasmic + 16 tRNA(Tyr), cytoplasmic + 29 tRNA(Ala), cytoplasmic + 25 tRNA(Asn), cytoplasmic + 32 tRNA(Gln), cytoplasmic + 29 tRNA(Gly), cytoplasmic + 65 tRNA(Lys), cytoplasmic + 26 tRNA(Phe), cytoplasmic + 19 tRNA(Pro), cytoplasmic + 40 tRNA(Ser), cytoplasmic + 28 tRNA(Thr), cytoplasmic + 38 tRNA(Asp), cytoplasmic + 29 s_1583 + 47 s_1591 + KLMA 10209 peptide  (cytoplasm)

16863. r_KLMA_10262_peptide_translation
   733 ATP + 1466 H2O + 733 GTP + 28 Val-tRNA(Val) + 35 Ile-tRNA(Ile) + 30 Leu-tRNA(Leu) + 5 Trp-tRNA(Trp) + 11 Met-tRNA(Met) + 3 Cys-tRNA(Cys) + 5 His-tRNA(His) + 9 Tyr-tRNA(Tyr) + 19 Ala-tRNA(Ala) + 14 Asn-tRNA(Asn) + 7 Gln-tRNA(Gln) + 37 Gly-tRNA(Gly) + 24 Lys-tRNA(Lys) + 13 Phe-tRNA(Phe) + 14 Pro-tRNA(Pro) + 30 Ser-tRNA(Ser) + 22 Thr-tRNA(Thr) + 20 Asp-tRNA(Asp) + 21 s_0428 + 19 s_0748 => 1466 H+ + 733 ADP + 1466 phosphate + 733 GDP + 28 tRNA(Val), cytoplasmic + 35 tRNA(Ile), cytoplasmic + 30 tRNA(Leu), cytoplasmic + 5 tRNA(Trp), cytoplasmic + 11 tRNA(Met), cytoplasmic + 3 tRNA(Cys), cytoplasmic + 5 tRNA(His), cytoplasmic + 9 tRNA(Tyr), cytoplasmic + 19 tRNA(Ala), cytoplasmic + 14 tRNA(Asn), cytoplasmic + 7 tRNA(Gln), cytoplasmic + 37 tRNA(Gly), cytoplasmic + 24 tRNA(Lys), cytoplasmic + 13 tRNA(Phe), cytoplasmic + 14 tRNA(Pro), cytoplasmic + 30 tRNA(Ser), cytoplasmic + 22 tRNA(Thr), cytoplasmic + 20 tRNA(Asp), cytoplasmic + 21 s_1583 + 19 s_1591 + KLMA 10262 peptide  (cytoplasm)

16864. r_KLMA_10275_peptide_translation
   1057 ATP + 2114 H2O + 1057 GTP + 23 Val-tRNA(Val) + 31 Ile-tRNA(Ile) + 43 Leu-tRNA(Leu) + 7 Trp-tRNA(Trp) + 17 Met-tRNA(Met) + 8 Cys-tRNA(Cys) + 15 His-tRNA(His) + 17 Tyr-tRNA(Tyr) + 24 Ala-tRNA(Ala) + 33 Asn-tRNA(Asn) + 18 Gln-tRNA(Gln) + 29 Gly-tRNA(Gly) + 44 Lys-tRNA(Lys) + 26 Phe-tRNA(Phe) + 30 Pro-tRNA(Pro) + 38 Ser-tRNA(Ser) + 29 Thr-tRNA(Thr) + 33 Asp-tRNA(Asp) + 22 s_0428 + 41 s_0748 => 2114 H+ + 1057 ADP + 2114 phosphate + 1057 GDP + 23 tRNA(Val), cytoplasmic + 31 tRNA(Ile), cytoplasmic + 43 tRNA(Leu), cytoplasmic + 7 tRNA(Trp), cytoplasmic + 17 tRNA(Met), cytoplasmic + 8 tRNA(Cys), cytoplasmic + 15 tRNA(His), cytoplasmic + 17 tRNA(Tyr), cytoplasmic + 24 tRNA(Ala), cytoplasmic + 33 tRNA(Asn), cytoplasmic + 18 tRNA(Gln), cytoplasmic + 29 tRNA(Gly), cytoplasmic + 44 tRNA(Lys), cytoplasmic + 26 tRNA(Phe), cytoplasmic + 30 tRNA(Pro), cytoplasmic + 38 tRNA(Ser), cytoplasmic + 29 tRNA(Thr), cytoplasmic + 33 tRNA(Asp), cytoplasmic + 22 s_1583 + 41 s_1591 + KLMA 10275 peptide  (cytoplasm)

16865. r_KLMA_10286_peptide_translation
   859 ATP + 1718 H2O + 859 GTP + 31 Val-tRNA(Val) + 29 Ile-tRNA(Ile) + 49 Leu-tRNA(Leu) + 11 Met-tRNA(Met) + 4 His-tRNA(His) + 12 Tyr-tRNA(Tyr) + 30 Ala-tRNA(Ala) + 15 Asn-tRNA(Asn) + 20 Gln-tRNA(Gln) + 24 Gly-tRNA(Gly) + 24 Lys-tRNA(Lys) + 13 Phe-tRNA(Phe) + 19 Pro-tRNA(Pro) + 35 Ser-tRNA(Ser) + 19 Thr-tRNA(Thr) + 34 Asp-tRNA(Asp) + 30 s_0428 + 30 s_0748 => 1718 H+ + 859 ADP + 1718 phosphate + 859 GDP + 31 tRNA(Val), cytoplasmic + 29 tRNA(Ile), cytoplasmic + 49 tRNA(Leu), cytoplasmic + 11 tRNA(Met), cytoplasmic + 4 tRNA(His), cytoplasmic + 12 tRNA(Tyr), cytoplasmic + 30 tRNA(Ala), cytoplasmic + 15 tRNA(Asn), cytoplasmic + 20 tRNA(Gln), cytoplasmic + 24 tRNA(Gly), cytoplasmic + 24 tRNA(Lys), cytoplasmic + 13 tRNA(Phe), cytoplasmic + 19 tRNA(Pro), cytoplasmic + 35 tRNA(Ser), cytoplasmic + 19 tRNA(Thr), cytoplasmic + 34 tRNA(Asp), cytoplasmic + 30 s_1583 + 30 s_1591 + KLMA 10286 peptide  (cytoplasm)

16866. r_KLMA_10302_peptide_translation
   693 ATP + 1386 H2O + 693 GTP + 8 Val-tRNA(Val) + 15 Ile-tRNA(Ile) + 15 Leu-tRNA(Leu) + Trp-tRNA(Trp) + 13 Met-tRNA(Met) + 7 His-tRNA(His) + 6 Tyr-tRNA(Tyr) + 13 Ala-tRNA(Ala) + 13 Asn-tRNA(Asn) + 17 Gln-tRNA(Gln) + 13 Gly-tRNA(Gly) + 59 Lys-tRNA(Lys) + 15 Phe-tRNA(Phe) + 4 Pro-tRNA(Pro) + 31 Ser-tRNA(Ser) + 11 Thr-tRNA(Thr) + 23 Asp-tRNA(Asp) + 29 s_0428 + 53 s_0748 => 1386 H+ + 693 ADP + 1386 phosphate + 693 GDP + 8 tRNA(Val), cytoplasmic + 15 tRNA(Ile), cytoplasmic + 15 tRNA(Leu), cytoplasmic + tRNA(Trp), cytoplasmic + 13 tRNA(Met), cytoplasmic + 7 tRNA(His), cytoplasmic + 6 tRNA(Tyr), cytoplasmic + 13 tRNA(Ala), cytoplasmic + 13 tRNA(Asn), cytoplasmic + 17 tRNA(Gln), cytoplasmic + 13 tRNA(Gly), cytoplasmic + 59 tRNA(Lys), cytoplasmic + 15 tRNA(Phe), cytoplasmic + 4 tRNA(Pro), cytoplasmic + 31 tRNA(Ser), cytoplasmic + 11 tRNA(Thr), cytoplasmic + 23 tRNA(Asp), cytoplasmic + 29 s_1583 + 53 s_1591 + KLMA 10302 peptide  (cytoplasm)

16867. r_KLMA_10334_peptide_translation
   1545 ATP + 3090 H2O + 1545 GTP + 45 Val-tRNA(Val) + 32 Ile-tRNA(Ile) + 74 Leu-tRNA(Leu) + 6 Trp-tRNA(Trp) + 23 Met-tRNA(Met) + 5 Cys-tRNA(Cys) + 16 His-tRNA(His) + 15 Tyr-tRNA(Tyr) + 61 Ala-tRNA(Ala) + 34 Asn-tRNA(Asn) + 29 Gln-tRNA(Gln) + 35 Gly-tRNA(Gly) + 77 Lys-tRNA(Lys) + 24 Phe-tRNA(Phe) + 19 Pro-tRNA(Pro) + 68 Ser-tRNA(Ser) + 32 Thr-tRNA(Thr) + 50 Asp-tRNA(Asp) + 44 s_0428 + 83 s_0748 => 3090 H+ + 1545 ADP + 3090 phosphate + 1545 GDP + 45 tRNA(Val), cytoplasmic + 32 tRNA(Ile), cytoplasmic + 74 tRNA(Leu), cytoplasmic + 6 tRNA(Trp), cytoplasmic + 23 tRNA(Met), cytoplasmic + 5 tRNA(Cys), cytoplasmic + 16 tRNA(His), cytoplasmic + 15 tRNA(Tyr), cytoplasmic + 61 tRNA(Ala), cytoplasmic + 34 tRNA(Asn), cytoplasmic + 29 tRNA(Gln), cytoplasmic + 35 tRNA(Gly), cytoplasmic + 77 tRNA(Lys), cytoplasmic + 24 tRNA(Phe), cytoplasmic + 19 tRNA(Pro), cytoplasmic + 68 tRNA(Ser), cytoplasmic + 32 tRNA(Thr), cytoplasmic + 50 tRNA(Asp), cytoplasmic + 44 s_1583 + 83 s_1591 + KLMA 10334 peptide  (cytoplasm)

16868. r_KLMA_10349_peptide_translation
   543 ATP + 1086 H2O + 543 GTP + 19 Val-tRNA(Val) + 21 Ile-tRNA(Ile) + 26 Leu-tRNA(Leu) + 2 Trp-tRNA(Trp) + 7 Met-tRNA(Met) + 6 Cys-tRNA(Cys) + 7 His-tRNA(His) + 6 Tyr-tRNA(Tyr) + 13 Ala-tRNA(Ala) + 13 Asn-tRNA(Asn) + 10 Gln-tRNA(Gln) + 10 Gly-tRNA(Gly) + 36 Lys-tRNA(Lys) + 8 Phe-tRNA(Phe) + 12 Pro-tRNA(Pro) + 17 Ser-tRNA(Ser) + 11 Thr-tRNA(Thr) + 18 Asp-tRNA(Asp) + 10 s_0428 + 19 s_0748 => 1086 H+ + 543 ADP + 1086 phosphate + 543 GDP + 19 tRNA(Val), cytoplasmic + 21 tRNA(Ile), cytoplasmic + 26 tRNA(Leu), cytoplasmic + 2 tRNA(Trp), cytoplasmic + 7 tRNA(Met), cytoplasmic + 6 tRNA(Cys), cytoplasmic + 7 tRNA(His), cytoplasmic + 6 tRNA(Tyr), cytoplasmic + 13 tRNA(Ala), cytoplasmic + 13 tRNA(Asn), cytoplasmic + 10 tRNA(Gln), cytoplasmic + 10 tRNA(Gly), cytoplasmic + 36 tRNA(Lys), cytoplasmic + 8 tRNA(Phe), cytoplasmic + 12 tRNA(Pro), cytoplasmic + 17 tRNA(Ser), cytoplasmic + 11 tRNA(Thr), cytoplasmic + 18 tRNA(Asp), cytoplasmic + 10 s_1583 + 19 s_1591 + KLMA 10349 peptide  (cytoplasm)

16869. r_KLMA_10376_peptide_translation
   371 ATP + 742 H2O + 371 GTP + 12 Val-tRNA(Val) + 7 Ile-tRNA(Ile) + 11 Leu-tRNA(Leu) + 2 Trp-tRNA(Trp) + 2 Met-tRNA(Met) + 4 His-tRNA(His) + 5 Tyr-tRNA(Tyr) + 23 Ala-tRNA(Ala) + 7 Asn-tRNA(Asn) + 13 Gln-tRNA(Gln) + 10 Gly-tRNA(Gly) + 17 Lys-tRNA(Lys) + 6 Phe-tRNA(Phe) + 5 Pro-tRNA(Pro) + 17 Ser-tRNA(Ser) + 11 Thr-tRNA(Thr) + 3 Asp-tRNA(Asp) + 19 s_0428 + 11 s_0748 => 742 H+ + 371 ADP + 742 phosphate + 371 GDP + 12 tRNA(Val), cytoplasmic + 7 tRNA(Ile), cytoplasmic + 11 tRNA(Leu), cytoplasmic + 2 tRNA(Trp), cytoplasmic + 2 tRNA(Met), cytoplasmic + 4 tRNA(His), cytoplasmic + 5 tRNA(Tyr), cytoplasmic + 23 tRNA(Ala), cytoplasmic + 7 tRNA(Asn), cytoplasmic + 13 tRNA(Gln), cytoplasmic + 10 tRNA(Gly), cytoplasmic + 17 tRNA(Lys), cytoplasmic + 6 tRNA(Phe), cytoplasmic + 5 tRNA(Pro), cytoplasmic + 17 tRNA(Ser), cytoplasmic + 11 tRNA(Thr), cytoplasmic + 3 tRNA(Asp), cytoplasmic + 19 s_1583 + 11 s_1591 + KLMA 10376 peptide  (cytoplasm)

16870. r_KLMA_10388_peptide_translation
   833 ATP + 1666 H2O + 833 GTP + 20 Val-tRNA(Val) + 8 Ile-tRNA(Ile) + 26 Leu-tRNA(Leu) + Trp-tRNA(Trp) + 8 Met-tRNA(Met) + 5 His-tRNA(His) + 7 Tyr-tRNA(Tyr) + 35 Ala-tRNA(Ala) + 11 Asn-tRNA(Asn) + 20 Gln-tRNA(Gln) + 12 Gly-tRNA(Gly) + 67 Lys-tRNA(Lys) + 10 Phe-tRNA(Phe) + 12 Pro-tRNA(Pro) + 29 Ser-tRNA(Ser) + 11 Thr-tRNA(Thr) + 31 Asp-tRNA(Asp) + 25 s_0428 + 78 s_0748 => 1666 H+ + 833 ADP + 1666 phosphate + 833 GDP + 20 tRNA(Val), cytoplasmic + 8 tRNA(Ile), cytoplasmic + 26 tRNA(Leu), cytoplasmic + tRNA(Trp), cytoplasmic + 8 tRNA(Met), cytoplasmic + 5 tRNA(His), cytoplasmic + 7 tRNA(Tyr), cytoplasmic + 35 tRNA(Ala), cytoplasmic + 11 tRNA(Asn), cytoplasmic + 20 tRNA(Gln), cytoplasmic + 12 tRNA(Gly), cytoplasmic + 67 tRNA(Lys), cytoplasmic + 10 tRNA(Phe), cytoplasmic + 12 tRNA(Pro), cytoplasmic + 29 tRNA(Ser), cytoplasmic + 11 tRNA(Thr), cytoplasmic + 31 tRNA(Asp), cytoplasmic + 25 s_1583 + 78 s_1591 + KLMA 10388 peptide  (cytoplasm)

16871. r_KLMA_10405_peptide_translation
   517 ATP + 1034 H2O + 517 GTP + 15 Val-tRNA(Val) + 6 Ile-tRNA(Ile) + 21 Leu-tRNA(Leu) + Trp-tRNA(Trp) + 4 Met-tRNA(Met) + 3 His-tRNA(His) + 19 Ala-tRNA(Ala) + 8 Asn-tRNA(Asn) + 15 Gln-tRNA(Gln) + 8 Gly-tRNA(Gly) + 33 Lys-tRNA(Lys) + 7 Phe-tRNA(Phe) + 8 Pro-tRNA(Pro) + 23 Ser-tRNA(Ser) + 8 Thr-tRNA(Thr) + 22 Asp-tRNA(Asp) + 20 s_0428 + 37 s_0748 => 1034 H+ + 517 ADP + 1034 phosphate + 517 GDP + 15 tRNA(Val), cytoplasmic + 6 tRNA(Ile), cytoplasmic + 21 tRNA(Leu), cytoplasmic + tRNA(Trp), cytoplasmic + 4 tRNA(Met), cytoplasmic + 3 tRNA(His), cytoplasmic + 19 tRNA(Ala), cytoplasmic + 8 tRNA(Asn), cytoplasmic + 15 tRNA(Gln), cytoplasmic + 8 tRNA(Gly), cytoplasmic + 33 tRNA(Lys), cytoplasmic + 7 tRNA(Phe), cytoplasmic + 8 tRNA(Pro), cytoplasmic + 23 tRNA(Ser), cytoplasmic + 8 tRNA(Thr), cytoplasmic + 22 tRNA(Asp), cytoplasmic + 20 s_1583 + 37 s_1591 + KLMA 10405 peptide  (cytoplasm)

16872. r_KLMA_10418_peptide_translation
   607 ATP + 1214 H2O + 607 GTP + 19 Val-tRNA(Val) + 15 Ile-tRNA(Ile) + 26 Leu-tRNA(Leu) + 10 Met-tRNA(Met) + 7 His-tRNA(His) + 11 Tyr-tRNA(Tyr) + 16 Ala-tRNA(Ala) + 12 Asn-tRNA(Asn) + 16 Gln-tRNA(Gln) + 15 Gly-tRNA(Gly) + 34 Lys-tRNA(Lys) + 19 Phe-tRNA(Phe) + 14 Pro-tRNA(Pro) + 17 Ser-tRNA(Ser) + 11 Thr-tRNA(Thr) + 22 Asp-tRNA(Asp) + 14 s_0428 + 25 s_0748 => 1214 H+ + 607 ADP + 1214 phosphate + 607 GDP + 19 tRNA(Val), cytoplasmic + 15 tRNA(Ile), cytoplasmic + 26 tRNA(Leu), cytoplasmic + 10 tRNA(Met), cytoplasmic + 7 tRNA(His), cytoplasmic + 11 tRNA(Tyr), cytoplasmic + 16 tRNA(Ala), cytoplasmic + 12 tRNA(Asn), cytoplasmic + 16 tRNA(Gln), cytoplasmic + 15 tRNA(Gly), cytoplasmic + 34 tRNA(Lys), cytoplasmic + 19 tRNA(Phe), cytoplasmic + 14 tRNA(Pro), cytoplasmic + 17 tRNA(Ser), cytoplasmic + 11 tRNA(Thr), cytoplasmic + 22 tRNA(Asp), cytoplasmic + 14 s_1583 + 25 s_1591 + KLMA 10418 peptide  (cytoplasm)

16873. r_KLMA_10484_peptide_translation
   1025 ATP + 2050 H2O + 1025 GTP + 32 Val-tRNA(Val) + 32 Ile-tRNA(Ile) + 51 Leu-tRNA(Leu) + Trp-tRNA(Trp) + 11 Met-tRNA(Met) + 4 Cys-tRNA(Cys) + 7 His-tRNA(His) + 14 Tyr-tRNA(Tyr) + 39 Ala-tRNA(Ala) + 24 Asn-tRNA(Asn) + 19 Gln-tRNA(Gln) + 33 Gly-tRNA(Gly) + 50 Lys-tRNA(Lys) + 24 Phe-tRNA(Phe) + 22 Pro-tRNA(Pro) + 32 Ser-tRNA(Ser) + 30 Thr-tRNA(Thr) + 29 Asp-tRNA(Asp) + 27 s_0428 + 31 s_0748 => 2050 H+ + 1025 ADP + 2050 phosphate + 1025 GDP + 32 tRNA(Val), cytoplasmic + 32 tRNA(Ile), cytoplasmic + 51 tRNA(Leu), cytoplasmic + tRNA(Trp), cytoplasmic + 11 tRNA(Met), cytoplasmic + 4 tRNA(Cys), cytoplasmic + 7 tRNA(His), cytoplasmic + 14 tRNA(Tyr), cytoplasmic + 39 tRNA(Ala), cytoplasmic + 24 tRNA(Asn), cytoplasmic + 19 tRNA(Gln), cytoplasmic + 33 tRNA(Gly), cytoplasmic + 50 tRNA(Lys), cytoplasmic + 24 tRNA(Phe), cytoplasmic + 22 tRNA(Pro), cytoplasmic + 32 tRNA(Ser), cytoplasmic + 30 tRNA(Thr), cytoplasmic + 29 tRNA(Asp), cytoplasmic + 27 s_1583 + 31 s_1591 + KLMA 10484 peptide  (cytoplasm)

16874. r_KLMA_10503_peptide_translation
   1419 ATP + 2838 H2O + 1419 GTP + 40 Val-tRNA(Val) + 43 Ile-tRNA(Ile) + 73 Leu-tRNA(Leu) + 4 Trp-tRNA(Trp) + 11 Met-tRNA(Met) + 10 Cys-tRNA(Cys) + 18 His-tRNA(His) + 12 Tyr-tRNA(Tyr) + 32 Ala-tRNA(Ala) + 46 Asn-tRNA(Asn) + 21 Gln-tRNA(Gln) + 26 Gly-tRNA(Gly) + 63 Lys-tRNA(Lys) + 23 Phe-tRNA(Phe) + 34 Pro-tRNA(Pro) + 79 Ser-tRNA(Ser) + 42 Thr-tRNA(Thr) + 49 Asp-tRNA(Asp) + 31 s_0428 + 52 s_0748 => 2838 H+ + 1419 ADP + 2838 phosphate + 1419 GDP + 40 tRNA(Val), cytoplasmic + 43 tRNA(Ile), cytoplasmic + 73 tRNA(Leu), cytoplasmic + 4 tRNA(Trp), cytoplasmic + 11 tRNA(Met), cytoplasmic + 10 tRNA(Cys), cytoplasmic + 18 tRNA(His), cytoplasmic + 12 tRNA(Tyr), cytoplasmic + 32 tRNA(Ala), cytoplasmic + 46 tRNA(Asn), cytoplasmic + 21 tRNA(Gln), cytoplasmic + 26 tRNA(Gly), cytoplasmic + 63 tRNA(Lys), cytoplasmic + 23 tRNA(Phe), cytoplasmic + 34 tRNA(Pro), cytoplasmic + 79 tRNA(Ser), cytoplasmic + 42 tRNA(Thr), cytoplasmic + 49 tRNA(Asp), cytoplasmic + 31 s_1583 + 52 s_1591 + KLMA 10503 peptide  (cytoplasm)

16875. r_KLMA_10507_peptide_translation
   469 ATP + 938 H2O + 469 GTP + 15 Val-tRNA(Val) + 9 Ile-tRNA(Ile) + 29 Leu-tRNA(Leu) + 3 Met-tRNA(Met) + 2 Cys-tRNA(Cys) + 5 His-tRNA(His) + 16 Tyr-tRNA(Tyr) + 20 Ala-tRNA(Ala) + 10 Asn-tRNA(Asn) + 10 Gln-tRNA(Gln) + 20 Gly-tRNA(Gly) + 15 Lys-tRNA(Lys) + 5 Phe-tRNA(Phe) + 6 Pro-tRNA(Pro) + 17 Ser-tRNA(Ser) + 11 Thr-tRNA(Thr) + 16 Asp-tRNA(Asp) + 12 s_0428 + 13 s_0748 => 938 H+ + 469 ADP + 938 phosphate + 469 GDP + 15 tRNA(Val), cytoplasmic + 9 tRNA(Ile), cytoplasmic + 29 tRNA(Leu), cytoplasmic + 3 tRNA(Met), cytoplasmic + 2 tRNA(Cys), cytoplasmic + 5 tRNA(His), cytoplasmic + 16 tRNA(Tyr), cytoplasmic + 20 tRNA(Ala), cytoplasmic + 10 tRNA(Asn), cytoplasmic + 10 tRNA(Gln), cytoplasmic + 20 tRNA(Gly), cytoplasmic + 15 tRNA(Lys), cytoplasmic + 5 tRNA(Phe), cytoplasmic + 6 tRNA(Pro), cytoplasmic + 17 tRNA(Ser), cytoplasmic + 11 tRNA(Thr), cytoplasmic + 16 tRNA(Asp), cytoplasmic + 12 s_1583 + 13 s_1591 + KLMA 10507 peptide  (cytoplasm)

16876. r_KLMA_10526_peptide_translation
   799 ATP + 1598 H2O + 799 GTP + 30 Val-tRNA(Val) + 33 Ile-tRNA(Ile) + 38 Leu-tRNA(Leu) + 3 Trp-tRNA(Trp) + 9 Met-tRNA(Met) + 6 Cys-tRNA(Cys) + 5 His-tRNA(His) + 10 Tyr-tRNA(Tyr) + 18 Ala-tRNA(Ala) + 15 Asn-tRNA(Asn) + 20 Gln-tRNA(Gln) + 20 Gly-tRNA(Gly) + 40 Lys-tRNA(Lys) + 14 Phe-tRNA(Phe) + 9 Pro-tRNA(Pro) + 35 Ser-tRNA(Ser) + 26 Thr-tRNA(Thr) + 28 Asp-tRNA(Asp) + 18 s_0428 + 22 s_0748 => 1598 H+ + 799 ADP + 1598 phosphate + 799 GDP + 30 tRNA(Val), cytoplasmic + 33 tRNA(Ile), cytoplasmic + 38 tRNA(Leu), cytoplasmic + 3 tRNA(Trp), cytoplasmic + 9 tRNA(Met), cytoplasmic + 6 tRNA(Cys), cytoplasmic + 5 tRNA(His), cytoplasmic + 10 tRNA(Tyr), cytoplasmic + 18 tRNA(Ala), cytoplasmic + 15 tRNA(Asn), cytoplasmic + 20 tRNA(Gln), cytoplasmic + 20 tRNA(Gly), cytoplasmic + 40 tRNA(Lys), cytoplasmic + 14 tRNA(Phe), cytoplasmic + 9 tRNA(Pro), cytoplasmic + 35 tRNA(Ser), cytoplasmic + 26 tRNA(Thr), cytoplasmic + 28 tRNA(Asp), cytoplasmic + 18 s_1583 + 22 s_1591 + KLMA 10526 peptide  (cytoplasm)

16877. r_KLMA_10531_peptide_translation
   971 ATP + 1942 H2O + 971 GTP + 32 Val-tRNA(Val) + 23 Ile-tRNA(Ile) + 47 Leu-tRNA(Leu) + 3 Trp-tRNA(Trp) + 9 Met-tRNA(Met) + 3 Cys-tRNA(Cys) + 8 His-tRNA(His) + 14 Tyr-tRNA(Tyr) + 26 Ala-tRNA(Ala) + 21 Asn-tRNA(Asn) + 25 Gln-tRNA(Gln) + 21 Gly-tRNA(Gly) + 47 Lys-tRNA(Lys) + 26 Phe-tRNA(Phe) + 19 Pro-tRNA(Pro) + 38 Ser-tRNA(Ser) + 33 Thr-tRNA(Thr) + 30 Asp-tRNA(Asp) + 19 s_0428 + 41 s_0748 => 1942 H+ + 971 ADP + 1942 phosphate + 971 GDP + 32 tRNA(Val), cytoplasmic + 23 tRNA(Ile), cytoplasmic + 47 tRNA(Leu), cytoplasmic + 3 tRNA(Trp), cytoplasmic + 9 tRNA(Met), cytoplasmic + 3 tRNA(Cys), cytoplasmic + 8 tRNA(His), cytoplasmic + 14 tRNA(Tyr), cytoplasmic + 26 tRNA(Ala), cytoplasmic + 21 tRNA(Asn), cytoplasmic + 25 tRNA(Gln), cytoplasmic + 21 tRNA(Gly), cytoplasmic + 47 tRNA(Lys), cytoplasmic + 26 tRNA(Phe), cytoplasmic + 19 tRNA(Pro), cytoplasmic + 38 tRNA(Ser), cytoplasmic + 33 tRNA(Thr), cytoplasmic + 30 tRNA(Asp), cytoplasmic + 19 s_1583 + 41 s_1591 + KLMA 10531 peptide  (cytoplasm)

16878. r_KLMA_10595_peptide_translation
   493 ATP + 986 H2O + 493 GTP + 27 Val-tRNA(Val) + 12 Ile-tRNA(Ile) + 27 Leu-tRNA(Leu) + 4 Met-tRNA(Met) + 5 Cys-tRNA(Cys) + 4 His-tRNA(His) + 6 Tyr-tRNA(Tyr) + 19 Ala-tRNA(Ala) + 13 Asn-tRNA(Asn) + 14 Gln-tRNA(Gln) + 19 Gly-tRNA(Gly) + 2 Lys-tRNA(Lys) + 6 Phe-tRNA(Phe) + 8 Pro-tRNA(Pro) + 17 Ser-tRNA(Ser) + 20 Thr-tRNA(Thr) + 13 Asp-tRNA(Asp) + 13 s_0428 + 17 s_0748 => 986 H+ + 493 ADP + 986 phosphate + 493 GDP + 27 tRNA(Val), cytoplasmic + 12 tRNA(Ile), cytoplasmic + 27 tRNA(Leu), cytoplasmic + 4 tRNA(Met), cytoplasmic + 5 tRNA(Cys), cytoplasmic + 4 tRNA(His), cytoplasmic + 6 tRNA(Tyr), cytoplasmic + 19 tRNA(Ala), cytoplasmic + 13 tRNA(Asn), cytoplasmic + 14 tRNA(Gln), cytoplasmic + 19 tRNA(Gly), cytoplasmic + 2 tRNA(Lys), cytoplasmic + 6 tRNA(Phe), cytoplasmic + 8 tRNA(Pro), cytoplasmic + 17 tRNA(Ser), cytoplasmic + 20 tRNA(Thr), cytoplasmic + 13 tRNA(Asp), cytoplasmic + 13 s_1583 + 17 s_1591 + KLMA 10595 peptide  (cytoplasm)